dTMP de novo biosynthesis (mitochondrial) in an organism or community that the file does not name
Subsystem of filtered-Reactions.tbl (DriesClose/Validation-PaRMMoSaHN), a genome-scale metabolic model of an organism or community that the file does not name. It holds 10 reactions and 3 genes.

1. 5,10-Methylenetetrahydrofolate:dUMP C-methyltransferase, EC 2.1.1.45
   5-10-Methylenetetrahydrofolate + dUMP -> Dihydrofolate + dTMP  (cytosol)
   Genes: KDHFCO_05035

2. TMDSf, EC 2.1.1.45
   5-10-Methylenetetrahydrofolate + dUMP + FMNH2 <-> H+ + FMN + Tetrahydrofolate + dTMP  (cytosol)
   Genes: KDHFCO_05035

3. 5,6,7,8-Tetrahydrofolate:NAD+ oxidoreductase, EC 1.5.1.3, 1.5.1.4
   NAD + Tetrahydrofolate <-> H+ + NADH + Dihydrofolate  (cytosol)
   Genes: KDHFCO_07035

4. 5,6,7,8-Tetrahydrofolate:NADP+ oxidoreductase, EC 1.5.1.3, 1.5.1.4
   NADP + Tetrahydrofolate <-> H+ + NADPH + Dihydrofolate  (cytosol)
   Genes: KDHFCO_07035

5. Dihydrofolate:NAD+ oxidoreductase, EC 1.5.1.3, 1.5.1.4
   NAD + Dihydrofolate <-> H+ + NADH + Folate  (cytosol)
   Genes: KDHFCO_07035

6. Dihydrofolate:NADP+ oxidoreductase, EC 1.5.1.3, 1.5.1.4
   H+ + NADPH + Folate -> NADP + Dihydrofolate  (cytosol)
   Genes: KDHFCO_07035

7. 5,6,7,8-tetrahydrofolate:NADP+ oxidoreductase, EC 1.5.1.3, 1.5.1.4
   2 H+ + 2 NADPH + Folate -> 2 NADP + Tetrahydrofolate  (cytosol)
   Genes: KDHFCO_07035

8. 5,10-Methylenetetrahydrofolate:glycine hydroxymethyltransferase, EC 2.1.2.1
   H2O + Glycine + 5-10-Methylenetetrahydrofolate <-> L-Serine + Tetrahydrofolate  (cytosol)
   Genes: KDHFCO_02995

9. 5,10-methylenetetrahydromethanopterin:glycine hydroxymethyltransferase, EC 2.1.2.1
   L-Serine + H4MPT -> H2O + Glycine + 5,10-Methylenetetrahydromethanopterin  (cytosol)
   Genes: KDHFCO_02995 Closed in the default model.

10. 5,6,7,8-Tetrahydrofolate:NAD+ oxidoreductase, EC 1.5.1.3, 1.5.1.4
   2 H+ + 2 NADH + Folate -> 2 NAD + Tetrahydrofolate  (cytosol)
   Genes: KDHFCO_07035

Genes: KDHFCO_07035, KDHFCO_02995, KDHFCO_05035